One subsystem of SRR9220536.asm1 (Gibbons-Lab/2021_microbiome_course_data), a genome-scale metabolic model of an organism or community that the file does not name: 283 reactions and 12 genes (part 1 of 2).
The model file names no subsystems; reactions are grouped by the subsystem or pathway that their identifiers have in BiGG, VMH, KEGG or MetaCyc, so a group may be only a fragment of its pathway.

- (R)-Propane-1,2-diol [extracellular space] <-> (R)-Propane-1,2-diol [periplasm]. (R)-Propane-1,2-diol transport via diffusion (extracellular to periplasm), encoded by k141_208_131 or k141_34_86 or k141_70_148 or k141_76_69.
- (S)-Propane-1,2-diol [extracellular space] <-> (S)-Propane-1,2-diol [periplasm]. (S)-Propane-1,2-diol transport via diffusion (extracellular to periplasm), encoded by k141_208_131 or k141_34_86 or k141_70_148 or k141_76_69.
- 2',3'-Cyclic AMP [extracellular space] <-> 2',3'-Cyclic AMP [periplasm]. 23cAMP transport via diffusion (extracellular to periplasm), encoded by k141_208_131 or k141_34_86 or k141_65_347 or k141_70_148 or k141_76_69.
- 2',3'-Cyclic CMP [extracellular space] <-> 2',3'-Cyclic CMP [periplasm]. 23cCMP transport via diffusion (extracellular to periplasm), encoded by k141_208_131 or k141_34_86 or k141_65_347 or k141_70_148 or k141_76_69.
- 2',3'-Cyclic GMP [extracellular space] <-> 2',3'-Cyclic GMP [periplasm]. 23cGMP transport via diffusion (extracellular to periplasm), encoded by k141_208_131 or k141_34_86 or k141_65_347 or k141_70_148 or k141_76_69.
- 2',3'-Cyclic UMP [extracellular space] <-> 2',3'-Cyclic UMP [periplasm]. 23cUMP transport via diffusion (extracellular to periplasm), encoded by k141_208_131 or k141_34_86 or k141_65_347 or k141_70_148 or k141_76_69.
- 2,3-diaminopropionate [extracellular space] <-> 2,3-diaminopropionate [periplasm]. 2,3-diaminopropionate transport via diffusion, encoded by k141_208_131 or k141_34_86 or k141_65_347 or k141_70_148 or k141_76_69.
- Meso-2,6-Diaminoheptanedioate [extracellular space] <-> Meso-2,6-Diaminoheptanedioate [periplasm]. Meso-2,6-Diaminoheptanedioate transport via diffusion (extracellular to periplasm), encoded by k141_208_131 or k141_34_86 or k141_65_347 or k141_70_148 or k141_76_69.
- D-Glycerate 2-phosphate [extracellular space] <-> D-Glycerate 2-phosphate [periplasm]. D Glycerate 2 phosphate transport via diffusion extracellular to periplasm, encoded by k141_208_131 or k141_34_86 or k141_70_148 or k141_76_69.
- 3,4-Dihydroxyphenylacetaldehyde [extracellular space] <-> 3,4-Dihydroxyphenylacetaldehyde [periplasm]. Dihydroxyphenylacetaldehyde transport via diffusion (extracellular to periplasm), encoded by k141_208_131 or k141_34_86 or k141_65_347 or k141_70_148 or k141_76_69.
- 3 AMP [extracellular space] <-> 3 AMP [periplasm]. 3AMP transport via diffusion (extracellular to periplasm), encoded by k141_208_131 or k141_34_86 or k141_65_347 or k141_70_148 or k141_76_69.
- 3 CMP [extracellular space] <-> 3 CMP [periplasm]. 3CMP transport via diffusion (extracellular to periplasm), encoded by k141_208_131 or k141_34_86 or k141_65_347 or k141_70_148 or k141_76_69.
- Guanosine 3 phosphate [extracellular space] <-> Guanosine 3 phosphate [periplasm]. 3GMP transport via diffusion (extracellular to periplasm), encoded by k141_208_131 or k141_34_86 or k141_65_347 or k141_70_148 or k141_76_69.
- L-alanine-D-glutamate-meso-2,6-diaminoheptanedioate [extracellular space] <-> L-alanine-D-glutamate-meso-2,6-diaminoheptanedioate [periplasm]. LalaDgluMdap (tripeptide) transport via diffusion (extracellular to periplasm), encoded by k141_208_131 or k141_34_86 or k141_65_347 or k141_70_148 or k141_76_69.
- 3-Phospho-D-glycerate [extracellular space] <-> 3-Phospho-D-glycerate [periplasm]. 3 Phospho D glycerate transport via diffusion extracellular to periplasm, encoded by k141_208_131 or k141_34_86 or k141_70_148 or k141_76_69.
- 3 UMP [extracellular space] <-> 3 UMP [periplasm]. 3UMP transport via diffusion (extracellular to periplasm), encoded by k141_208_131 or k141_34_86 or k141_65_347 or k141_70_148 or k141_76_69.
- 3 Hydroxyphenylacetic acid C8H8O3 [extracellular space] <-> 3 Hydroxyphenylacetic acid C8H8O3 [periplasm]. 3 hydroxyphenylacetic acid transport via diffusion extracellular to periplasm, encoded by k141_208_131 or k141_34_86 or k141_70_148 or k141_76_69.
- 4-Hydroxyphenylacetaldehyde [extracellular space] <-> 4-Hydroxyphenylacetaldehyde [periplasm]. 4-hydroxyphenylacetaldehyde transport via diffusion (extracellular to periplasm), encoded by k141_208_131 or k141_34_86 or k141_65_347 or k141_70_148 or k141_76_69.
- L-alanine-D-glutamate-meso-2,6-diaminoheptanedioate-D-alanine [extracellular space] <-> L-alanine-D-glutamate-meso-2,6-diaminoheptanedioate-D-alanine [periplasm]. LalaDgluMdapDala (pentapeptide) transport via diffusion (extracellular to periplasm), encoded by k141_208_131 or k141_34_86 or k141_65_347 or k141_70_148 or k141_76_69.
- 4 Hydroxyphenylacetic acid C8H8O3 [extracellular space] <-> 4 Hydroxyphenylacetic acid C8H8O3 [periplasm]. 4 hydroxyphenylacetate transport via diffusion extracellular to periplasm, encoded by k141_208_131 or k141_34_86 or k141_70_148 or k141_76_69.
- 5-Dehydro-D-gluconate [extracellular space] <-> 5-Dehydro-D-gluconate [periplasm]. 5-Dehydro-D-gluconate transport via diffusion (extracellular to periplasm), encoded by k141_208_131 or k141_34_86 or k141_65_347 or k141_70_148 or k141_76_69.
- 5-Methylthio-D-ribose [extracellular space] <-> 5-Methylthio-D-ribose [periplasm]. 5-Methylthio-D-ribose transport via proton diffusion (extracellular to periplasm), encoded by k141_208_131 or k141_34_86 or k141_70_148 or k141_76_69.
- 4-Aminobutanoate [extracellular space] <-> 4-Aminobutanoate [periplasm]. 4-aminobutyrate transport via diffusion (extracellular to periplasm), encoded by k141_208_131 or k141_34_86 or k141_65_347 or k141_70_148 or k141_76_69.
- Acetoacetate [extracellular space] <-> Acetoacetate [periplasm]. Acetoacetate transport via diffusion (extracellular to periplasm), encoded by k141_208_131 or k141_34_86 or k141_70_148 or k141_76_69.
- Acetaldehyde [extracellular space] <-> Acetaldehyde [periplasm]. Acetaldehyde transport via diffusion (extracellular to periplasm), encoded by k141_208_131 or k141_34_86 or k141_65_347 or k141_70_148 or k141_76_69.
- N-Acetyl-D-galactosamine 1-phosphate [extracellular space] <-> N-Acetyl-D-galactosamine 1-phosphate [periplasm]. N-acetyl-D-galactosamine 1-phosphate transport via diffusion (extracellular to periplasm), encoded by k141_208_131 or k141_34_86 or k141_65_347 or k141_70_148 or k141_76_69.
- N-Acetyl-D-galactosamine [extracellular space] <-> N-Acetyl-D-galactosamine [periplasm]. N-acetyl-D-galactosamine transport via diffusion (extracellular to periplasm), encoded by k141_208_131 or k141_34_86 or k141_65_347 or k141_70_148 or k141_76_69.
- N-Acetyl-D-glucosamine 1-phosphate [extracellular space] <-> N-Acetyl-D-glucosamine 1-phosphate [periplasm]. N-acetyl-D-glucosamine 1-phosphate transport via diffusion (extracellular to periplasm), encoded by k141_208_131 or k141_34_86 or k141_65_347 or k141_70_148 or k141_76_69.
- N-Acetyl-D-glucosamine [extracellular space] <-> N-Acetyl-D-glucosamine [periplasm]. N-Acetyl-D-glucosamine transport via diffusion (extracellular to periplasm), encoded by k141_208_131 or k141_34_86 or k141_65_347 or k141_70_148 or k141_76_69.
- N-Acetyl-D-mannosamine [extracellular space] <-> N-Acetyl-D-mannosamine [periplasm]. N-acetyl-D-mannosamine transport via diffusion (extracellular to periplasm), encoded by k141_208_131 or k141_34_86 or k141_65_347 or k141_70_148 or k141_76_69.
- N-Acetylmuramate [extracellular space] -> N-Acetylmuramate [periplasm]. N-acetylmuramate transport via diffusion (extracellular to periplasm), encoded by k141_208_131 or k141_34_86 or k141_65_347 or k141_70_148 or k141_76_69.
- Cis-Aconitate [extracellular space] <-> Cis-Aconitate [periplasm]. Cisaconitat transport via diffusion extracellular to periplasm, encoded by k141_208_131 or k141_34_86 or k141_70_148 or k141_76_69.
- O-Acetyl-L-serine [extracellular space] <-> O-Acetyl-L-serine [periplasm]. O-Acetyl-L-serine transport via diffusion (extracellular to periplasm), encoded by k141_208_131 or k141_34_86 or k141_65_347 or k141_70_148 or k141_76_69.
- Acetate [extracellular space] <-> Acetate [periplasm]. Acetate transport via diffusion (extracellular to periplasm), encoded by k141_208_131 or k141_34_86 or k141_65_347 or k141_70_148 or k141_76_69.
- Adenine [extracellular space] <-> Adenine [periplasm]. Adenine transport via diffusion (extracellular to periplasm), encoded by k141_208_131 or k141_34_86 or k141_65_347 or k141_70_148 or k141_76_69.
- 2-Aminoethylphosphonate [extracellular space] <-> 2-Aminoethylphosphonate [periplasm]. AEP transport via diffusion extracellular to periplasm, encoded by k141_208_131 or k141_34_86 or k141_70_148 or k141_76_69.
- Agmatine [extracellular space] <-> Agmatine [periplasm]. Agmatine transport via diffusion (extracellular to periplasm), encoded by k141_208_131 or k141_34_86 or k141_65_347 or k141_70_148 or k141_76_69.
- Aminoimidazole-riboside [extracellular space] <-> Aminoimidazole-riboside [periplasm]. Aminoimidazole riboside transport via diffusion extracellular to periplasm, encoded by k141_208_131 or k141_34_86 or k141_70_148 or k141_76_69.
- 2-Oxoglutarate [extracellular space] <-> 2-Oxoglutarate [periplasm]. Alpha-ketoglutarate transport via diffusion (extracellular to periplasm), encoded by k141_208_131 or k141_34_86 or k141_65_347 or k141_70_148 or k141_76_69.
- D-Alanyl-D-alanine [extracellular space] <-> D-Alanyl-D-alanine [periplasm]. D-alanyl-D-alanine (DalaDala) transport via diffusion (extracellular to periplasm), encoded by k141_208_131 or k141_34_86 or k141_65_347 or k141_70_148 or k141_76_69.
- L-Alanine [extracellular space] <-> L-Alanine [periplasm]. L-alanine transport via diffusion (extracellular to periplasm), encoded by k141_208_131 or k141_34_86 or k141_65_347 or k141_70_148 or k141_76_69.
- Allantoin [extracellular space] <-> Allantoin [periplasm]. Allantoin transport via diffusion (extracellular to periplasm), encoded by k141_208_131 or k141_34_86 or k141_70_148 or k141_76_69.
- D-Allose [extracellular space] <-> D-Allose [periplasm]. Allose transport via diffusion (extracellular to periplasm), encoded by k141_208_131 or k141_34_86 or k141_65_347 or k141_70_148 or k141_76_69.
- AMP [extracellular space] <-> AMP [periplasm]. AMP transport via diffusion (extracellular to periplasm), encoded by k141_208_131 or k141_34_86 or k141_65_347 or k141_70_148 or k141_76_69.
- N-Acetyl-D-glucosamine(anhydrous)N-Acetylmuramic acid [extracellular space] <-> N-Acetyl-D-glucosamine(anhydrous)N-Acetylmuramic acid [periplasm]. GlcNAc-anhMurNAc transport via diffusion (extracellular to periplasm), encoded by k141_208_131 or k141_34_86 or k141_65_347 or k141_70_148 or k141_76_69.
- Arbutin [extracellular space] -> Arbutin [periplasm]. Arbutin transport via diffusion (extracellular to periplasm), encoded by k141_208_131 or k141_34_86 or k141_70_148 or k141_76_69.
- L-Arabinose [extracellular space] <-> L-Arabinose [periplasm]. L-arabinose transport via diffusion (extracellular to periplasm), encoded by k141_208_131 or k141_34_86 or k141_65_347 or k141_70_148 or k141_76_69.
- L-Arginine [extracellular space] <-> L-Arginine [periplasm]. L-arginine transport via diffusion (extracellular to periplasm), encoded by k141_208_131 or k141_34_86 or k141_65_347 or k141_70_148 or k141_76_69.
- L-Ascorbate [extracellular space] <-> L-Ascorbate [periplasm]. L-ascorbate transport via diffusion (extracellular to periplasm), encoded by k141_208_131 or k141_34_86 or k141_65_347 or k141_70_148 or k141_76_69.
- L-Asparagine [extracellular space] <-> L-Asparagine [periplasm]. L-asparagine transport via diffusion (extracellular to periplasm), encoded by k141_208_131 or k141_34_86 or k141_65_347 or k141_70_148 or k141_76_69.
- Arsenite [extracellular space] <-> Arsenite [periplasm]. Arsenite transport via diffusion (extracellular to periplasm), encoded by k141_208_131 or k141_34_86 or k141_65_347 or k141_70_148 or k141_76_69.
- L-Aspartate [extracellular space] <-> L-Aspartate [periplasm]. L-aspartate transport via diffusion (extracellular to periplasm), encoded by k141_208_131 or k141_34_86 or k141_65_347 or k141_70_148 or k141_76_69.
- Beta-Alanine [extracellular space] <-> Beta-Alanine [periplasm]. Beta-alanine transport via diffusion (extracellular to periplasm), encoded by k141_208_131 or k141_34_86 or k141_65_347 or k141_70_148 or k141_76_69.
- Butanesulfonate [extracellular space] <-> Butanesulfonate [periplasm]. Butanesulfonate transport via diffusion (extracellular to periplasm), encoded by k141_208_131 or k141_34_86 or k141_65_347 or k141_70_148 or k141_76_69.
- Butyrate (n-C4:0) [extracellular space] <-> Butyrate (n-C4:0) [periplasm]. Butyrate transport via diffusion (extracellular to periplasm), encoded by k141_208_131 or k141_34_86 or k141_65_347 or k141_70_148 or k141_76_69.
- Calcium [extracellular space] <-> Calcium [periplasm]. Calcium (Ca+2) transport via diffusion (extracellular to periplasm) (EC 3.6.3.8), encoded by k141_208_131 or k141_34_86 or k141_65_347 or k141_70_148 or k141_76_69.
- Cadmium [extracellular space] <-> Cadmium [periplasm]. Cadmium (Cd+2) transport via diffusion (extracellular to periplasm), encoded by k141_208_131 or k141_34_86 or k141_65_347 or k141_70_148 or k141_76_69.
- Cys Gly [extracellular space] <-> Cys Gly [periplasm]. L-Cysteinylglycine transport via diffusion (extracellular to periplasm), encoded by k141_208_131 or k141_34_86 or k141_65_347 or k141_70_148 or k141_76_69.
- Choline [extracellular space] <-> Choline [periplasm]. Choline transport via diffusion (extracellular to periplasm), encoded by k141_208_131 or k141_34_86 or k141_65_347 or k141_70_148 or k141_76_69.
- N,N'-diacetylchitobiose [extracellular space] <-> N,N'-diacetylchitobiose [periplasm]. Chitobiose transport via diffusion (extracellular to periplasm), encoded by k141_176_88 or k141_208_131 or k141_34_86 or k141_70_148 or k141_76_69.
- Citrate [extracellular space] <-> Citrate [periplasm]. Citrate transport via diffusion (extracellular to periplasm), encoded by k141_208_131 or k141_34_86 or k141_70_148 or k141_76_69.
- Cellobiose [extracellular space] <-> Cellobiose [periplasm]. Cellobiose transport transport via diffusion extracellular to periplasm, encoded by k141_208_131 or k141_34_86 or k141_70_148 or k141_76_69.
- Chloride [extracellular space] <-> Chloride [periplasm]. Chloride (Cl-1) transport via diffusion (extracellular to periplasm), encoded by k141_208_131 or k141_34_86 or k141_65_347 or k141_70_148 or k141_76_69.
- CMP [extracellular space] <-> CMP [periplasm]. CMP transport via diffusion (extracellular to periplasm), encoded by k141_208_131 or k141_34_86 or k141_65_347 or k141_70_148 or k141_76_69.
- Chloramphenicol [extracellular space] <-> Chloramphenicol [periplasm]. Chloramphenicol transport via diffusion (extracellular to periplasm), encoded by k141_208_131 or k141_34_86 or k141_70_148 or k141_76_69.
- CO2 [extracellular space] <-> CO2 [periplasm]. CO2 transport via diffusion (extracellular to periplasm), encoded by k141_208_131 or k141_34_86 or k141_65_347 or k141_70_148 or k141_76_69 (can also be spontaneous).
- Co2+ [extracellular space] <-> Co2+ [periplasm]. Cobalt (Co+2) transport via diffusion (extracellular to periplasm), encoded by k141_208_131 or k141_34_86 or k141_65_347 or k141_70_148 or k141_76_69.
- L-Carnitine [extracellular space] <-> L-Carnitine [periplasm]. L-carnitine transport via diffusion (extracellular to periplasm), encoded by k141_208_131 or k141_34_86 or k141_65_347 or k141_70_148 or k141_76_69.
- Cytosine [extracellular space] <-> Cytosine [periplasm]. Cytosine transport via diffusion (extracellular to periplasm), encoded by k141_208_131 or k141_34_86 or k141_65_347 or k141_70_148 or k141_76_69.
- Copper [extracellular space] <-> Copper [periplasm]. Copper (Cu+2) transport via diffusion (extracellular to periplasm), encoded by k141_208_131 or k141_34_86 or k141_65_347 or k141_70_148 or k141_76_69.
- Cu+ [extracellular space] <-> Cu+ [periplasm]. Copper (Cu+1) transport via diffusion (extracellular to periplasm), encoded by k141_208_131 or k141_34_86 or k141_65_347 or k141_70_148 or k141_76_69.
- Hydrogen cyanide [extracellular space] <-> Hydrogen cyanide [periplasm]. Cyanide transport via diffusion (extracellular to periplasm), encoded by k141_208_131 or k141_34_86 or k141_65_347 or k141_70_148 or k141_76_69.
- Cyanate [extracellular space] <-> Cyanate [periplasm]. Cyanate transport via diffusion (extracellular to periplasm), encoded by k141_208_131 or k141_34_86 or k141_65_347 or k141_70_148 or k141_76_69.
- D-Cysteine [extracellular space] <-> D-Cysteine [periplasm]. D-cysteine transport via diffusion (extracellular to periplasm), encoded by k141_208_131 or k141_34_86 or k141_65_347 or k141_70_148 or k141_76_69.
- L-Cysteine [extracellular space] <-> L-Cysteine [periplasm]. L-cysteine transport via diffusion (extracellular to periplasm), encoded by k141_208_131 or k141_34_86 or k141_65_347 or k141_70_148 or k141_76_69.
- Cytidine [extracellular space] <-> Cytidine [periplasm]. Cytidine transport via diffusion (extracellular to periplasm), encoded by k141_208_131 or k141_34_86 or k141_65_347 or k141_70_148 or k141_76_69.
- D-Alanine [extracellular space] <-> D-Alanine [periplasm]. D-Alanine transport via diffusion (extracellular to periplasm), encoded by k141_208_131 or k141_34_86 or k141_65_347 or k141_70_148 or k141_76_69.
- DAMP [extracellular space] <-> DAMP [periplasm]. DAMP transport via diffusion (extracellular to periplasm), encoded by k141_208_131 or k141_34_86 or k141_65_347 or k141_70_148 or k141_76_69.
- 1,5-Diaminopentane [extracellular space] <-> 1,5-Diaminopentane [periplasm]. 1,5-Diaminopentane transport via diffusion (extracellular to periplasm), encoded by k141_208_131 or k141_34_86 or k141_65_347 or k141_70_148 or k141_76_69.
- D Arabinose [extracellular space] <-> D Arabinose [periplasm]. D-arabinose transport via diffusion (extracellular to periplasm), encoded by k141_208_131 or k141_34_86 or k141_70_148 or k141_76_69.
- Decanoate (n-C10:0) [extracellular space] <-> Decanoate (n-C10:0) [periplasm]. Decanoate transport via diffusion (extracellular to periplasm), encoded by k141_208_131 or k141_34_86 or k141_65_347 or k141_70_148 or k141_76_69.
- DCMP [extracellular space] <-> DCMP [periplasm]. DCMP transport via diffusion (extracellular to periplasm), encoded by k141_208_131 or k141_34_86 or k141_65_347 or k141_70_148 or k141_76_69.
- 2-Dehydro-3-deoxy-D-gluconate [extracellular space] <-> 2-Dehydro-3-deoxy-D-gluconate [periplasm]. 2-dehydro-3-deoxy-D-gluconate transport via diffusion (extracellular to periplasm), encoded by k141_208_131 or k141_34_86 or k141_65_347 or k141_70_148 or k141_76_69.
- DGMP [extracellular space] <-> DGMP [periplasm]. DGMP transport via diffusion (extracellular to periplasm), encoded by k141_208_131 or k141_34_86 or k141_65_347 or k141_70_148 or k141_76_69.
- Deoxyguanosine [extracellular space] <-> Deoxyguanosine [periplasm]. Deoxyguanosine transport via diffusion (extracellular to periplasm), encoded by k141_208_131 or k141_34_86 or k141_65_347 or k141_70_148 or k141_76_69.
- Dihydroxyacetone [extracellular space] <-> Dihydroxyacetone [periplasm]. Dihydroxyacetone transport via diffusion (extracellular to periplasm), encoded by k141_208_131 or k141_34_86 or k141_65_347 or k141_70_148 or k141_76_69.
- DIMP C10H12N4O7P [extracellular space] <-> DIMP C10H12N4O7P [periplasm]. DIMP transport via diffusion (extracellular to periplasm), encoded by k141_208_131 or k141_34_86 or k141_65_347 or k141_70_148 or k141_76_69.
- Deoxyinosine [extracellular space] <-> Deoxyinosine [periplasm]. Deoxyinosine transport via diffusion (extracellular to periplasm), encoded by k141_208_131 or k141_34_86 or k141_65_347 or k141_70_148 or k141_76_69.
- Dimethyl sulfoxide [extracellular space] <-> Dimethyl sulfoxide [periplasm]. Dimethyl sulfoxide transport via diffusion (extracellular to periplasm), encoded by k141_208_131 or k141_34_86 or k141_65_347 or k141_70_148 or k141_76_69.
- Dimethyl sulfide [extracellular space] <-> Dimethyl sulfide [periplasm]. Dimethyl sulfide transport via diffusion (extracellular to periplasm), encoded by k141_208_131 or k141_34_86 or k141_65_347 or k141_70_148 or k141_76_69.
- Dopamine [extracellular space] <-> Dopamine [periplasm]. Dopamine transport via diffusion (extracellular to periplasm), encoded by k141_208_131 or k141_34_86 or k141_65_347 or k141_70_148 or k141_76_69.
- Doxorubicin [extracellular space] <-> Doxorubicin [periplasm]. Doxorubicin transport via diffusion (extracellular to periplasm), encoded by k141_208_131 or k141_34_86 or k141_70_148 or k141_76_69.
- Deoxyribose [extracellular space] <-> Deoxyribose [periplasm]. Deoxyribose transport via diffusion extracellular to periplasm, encoded by k141_208_131 or k141_34_86 or k141_70_148 or k141_76_69.
- D-Serine [extracellular space] <-> D-Serine [periplasm]. D-serine transport via diffusion (extracellular to periplasm), encoded by k141_208_131 or k141_34_86 or k141_65_347 or k141_70_148 or k141_76_69.
- DTMP [extracellular space] <-> DTMP [periplasm]. DTMP transport via diffusion (extracellular to periplasm), encoded by k141_208_131 or k141_34_86 or k141_65_347 or k141_70_148 or k141_76_69.
- DUMP [extracellular space] <-> DUMP [periplasm]. DUMP transport via diffusion (extracellular to periplasm), encoded by k141_208_131 or k141_34_86 or k141_65_347 or k141_70_148 or k141_76_69.
- D-Xylonate [extracellular space] <-> D-Xylonate [periplasm]. D-xylonate transport via diffusion (extracellular), encoded by k141_208_131 or k141_34_86 or k141_70_148.
- D-Lactate [extracellular space] <-> D-Lactate [periplasm]. D-lactate transport via diffusion (extracellular to periplasm), encoded by k141_208_131 or k141_34_86 or k141_65_347 or k141_70_148 or k141_76_69.
- Ethanolamine [extracellular space] <-> Ethanolamine [periplasm]. Ethanolamine transport via diffusion (extracellular), encoded by k141_208_131 or k141_34_86 or k141_65_347 or k141_70_148 or k141_76_69.
- Ethanesulfonate [extracellular space] <-> Ethanesulfonate [periplasm]. Ethanesulfonate transport via diffusion (extracellular to periplasm), encoded by k141_208_131 or k141_34_86 or k141_65_347 or k141_70_148 or k141_76_69.
- Ethanol [extracellular space] <-> Ethanol [periplasm]. Ethanol transport via diffusion (extracellular to periplasm), encoded by k141_208_131 or k141_34_86 or k141_65_347 or k141_70_148 or k141_76_69.
- D-Fructose 6-phosphate [extracellular space] <-> D-Fructose 6-phosphate [periplasm]. Fructose 6-phosphate transport via diffusion (extracellular to periplasm), encoded by k141_208_131 or k141_34_86 or k141_65_347 or k141_70_148 or k141_76_69.
- Formaldehyde [extracellular space] <-> Formaldehyde [periplasm]. Formaldehyde transport via diffusion (extracellular to periplasm), encoded by k141_208_131 or k141_34_86 or k141_65_347 or k141_70_148 or k141_76_69.
- Fe2+ [extracellular space] <-> Fe2+ [periplasm]. Iron (II) transport via diffusion (extracellular to periplasm), encoded by k141_208_131 or k141_34_86 or k141_52_148 or k141_65_347 or k141_70_148 or k141_76_69.
- Iron (Fe3+) [extracellular space] <-> Iron (Fe3+) [periplasm]. Iron (III) transport via diffusion (extracellular to periplasm), encoded by k141_208_131 or k141_34_86 or k141_65_347 or k141_70_148 or k141_76_69.
- Formamide [extracellular space] <-> Formamide [periplasm]. Formamide transport via diffusion extracellular to periplasm, encoded by k141_208_131 or k141_34_86 or k141_70_148 or k141_76_69.
- Formate [extracellular space] <-> Formate [periplasm]. Formate transport via diffusion (extracellular to periplasm), encoded by k141_208_131 or k141_34_86 or k141_65_347 or k141_70_148 or k141_76_69.
- D-Fructuronate [extracellular space] <-> D-Fructuronate [periplasm]. D-fructuronate transport via diffusion (extracellular), encoded by k141_208_131 or k141_34_86 or k141_65_347 or k141_70_148 or k141_76_69.
- D-Fructose [extracellular space] <-> D-Fructose [periplasm]. D-fructose transport via diffusion (extracellular to periplasm), encoded by k141_208_131 or k141_34_86 or k141_65_347 or k141_70_148 or k141_76_69.
- L-Fucose [extracellular space] <-> L-Fucose [periplasm]. L-fucose transport via diffusion (extracellular to periplasm), encoded by k141_208_131 or k141_34_86 or k141_65_347 or k141_70_148 or k141_76_69.
- Fumarate [extracellular space] <-> Fumarate [periplasm]. Fumarate transport via diffusion (extracellular to periplasm), encoded by k141_208_131 or k141_34_86 or k141_65_347 or k141_70_148 or k141_76_69.
- Fusidic acid [extracellular space] <-> Fusidic acid [periplasm]. Fusidic acid transport via diffusion (extracellular to periplasm), encoded by k141_208_131 or k141_34_86 or k141_70_148 or k141_76_69.
- D-Glucose 1-phosphate [extracellular space] <-> D-Glucose 1-phosphate [periplasm]. D-glucose 1-phosphate transport via diffusion, encoded by k141_208_131 or k141_34_86 or k141_65_347 or k141_70_148 or k141_76_69.
- Sn-Glycero-3-phosphocholine [extracellular space] <-> Sn-Glycero-3-phosphocholine [periplasm]. Glycero-3-phosphocholine transport via diffusion (extracellular to periplasm), encoded by k141_208_131 or k141_34_86 or k141_65_347 or k141_70_148 or k141_76_69.
- Sn-Glycero-3-phosphoethanolamine [extracellular space] <-> Sn-Glycero-3-phosphoethanolamine [periplasm]. Glycero-3-phosphoethanolamine transport via diffusion (extracellular to periplasm), encoded by k141_208_131 or k141_34_86 or k141_65_347 or k141_70_148 or k141_76_69.
- Glycerophosphoglycerol [extracellular space] <-> Glycerophosphoglycerol [periplasm]. Glycerophoglycerol transport via diffusion (extracellular to periplasm), encoded by k141_208_131 or k141_34_86 or k141_65_347 or k141_70_148 or k141_76_69.
- Sn-Glycero-3-phospho-1-inositol [extracellular space] <-> Sn-Glycero-3-phospho-1-inositol [periplasm]. Glycero-3-phospho-1-inositol transport via diffusion (extracellular to periplasm), encoded by k141_208_131 or k141_34_86 or k141_65_347 or k141_70_148 or k141_76_69.
- Glycerophosphoserine [extracellular space] <-> Glycerophosphoserine [periplasm]. Glycerophosphserine transport via diffusion (extracellular to periplasm), encoded by k141_208_131 or k141_34_86 or k141_65_347 or k141_70_148 or k141_76_69.
- D-Glucose 6-phosphate [extracellular space] <-> D-Glucose 6-phosphate [periplasm]. Glucose 6-phosphate transport via diffusion (extracellular to periplasm), encoded by k141_208_131 or k141_34_86 or k141_65_347 or k141_70_148 or k141_76_69.
- Alpha-D-Galactose 1-phosphate [extracellular space] <-> Alpha-D-Galactose 1-phosphate [periplasm]. D-galactose 1-phosphate transport via diffusion (extracellular to periplasm), encoded by k141_208_131 or k141_34_86 or k141_65_347 or k141_70_148 or k141_76_69.
- D Galactosamine C6H13NO5 [extracellular space] <-> D Galactosamine C6H13NO5 [periplasm]. D Galactosamine transport transport via diffusion extracellular to periplasm, encoded by k141_208_131 or k141_34_86 or k141_70_148 or k141_76_69.
- Beta D-Galactose [extracellular space] <-> Beta D-Galactose [periplasm]. Beta D-galactose transport via diffusion (extracellular to periplasm), encoded by k141_208_131 or k141_34_86 or k141_65_347 or k141_70_148 or k141_76_69.
- L-Galactonate [extracellular space] <-> L-Galactonate [periplasm]. L-galactonate transport via diffusion (extracellular to periplasm), encoded by k141_208_131 or k141_34_86 or k141_65_347 or k141_70_148 or k141_76_69.
- D-Galactonate [extracellular space] <-> D-Galactonate [periplasm]. D-galactonate transport via diffusion (extracellular to periplasm), encoded by k141_208_131 or k141_34_86 or k141_65_347 or k141_70_148 or k141_76_69.
- D-Galactarate [extracellular space] <-> D-Galactarate [periplasm]. D-galactarte transport via diffusion (extracellular to periplasm), encoded by k141_208_131 or k141_34_86 or k141_65_347 or k141_70_148 or k141_76_69.
- Galactitol [extracellular space] <-> Galactitol [periplasm]. Galactitol transport via diffusion (extracellular to periplasm), encoded by k141_208_131 or k141_34_86 or k141_65_347 or k141_70_148 or k141_76_69.
- D-Galacturonate [extracellular space] <-> D-Galacturonate [periplasm]. D-galacturonate transport via diffusion (extracellular to periplasm), encoded by k141_208_131 or k141_34_86 or k141_65_347 or k141_70_148 or k141_76_69.
- D-Galactose [extracellular space] <-> D-Galactose [periplasm]. D-galactose transport via diffusion (extracellular to periplasm), encoded by k141_208_131 or k141_34_86 or k141_65_347 or k141_70_148 or k141_76_69.
- D-Glucosamine 6-phosphate [extracellular space] <-> D-Glucosamine 6-phosphate [periplasm]. D-glucosamine 6-phosphate transport via diffusion (extracellular to periplasm), encoded by k141_208_131 or k141_34_86 or k141_65_347 or k141_70_148 or k141_76_69.
- D-Glucosamine [extracellular space] <-> D-Glucosamine [periplasm]. D-glucosamine transport via diffusion (extracellular to periplasm), encoded by k141_208_131 or k141_34_86 or k141_65_347 or k141_70_148 or k141_76_69.
- Gamma-butyrobetaine [extracellular space] <-> Gamma-butyrobetaine [periplasm]. Gamma-butyrobetaine transport via diffusion (extracellular to periplasm), encoded by k141_208_131 or k141_34_86 or k141_70_148 or k141_76_69.
- GDP [extracellular space] <-> GDP [periplasm]. GDP transport via diffusion (extracellular to periplasm), encoded by k141_208_131 or k141_34_86 or k141_65_347 or k141_70_148 or k141_76_69.
- D-Gluconate [extracellular space] <-> D-Gluconate [periplasm]. D-gluconate transport via diffusion (extracellular to periplasm), encoded by k141_208_131 or k141_34_86 or k141_65_347 or k141_70_148 or k141_76_69.
- D-Glucarate [extracellular space] <-> D-Glucarate [periplasm]. D-glucarate transport via diffusion (extracellular to periplasm), encoded by k141_208_131 or k141_34_86 or k141_65_347 or k141_70_148 or k141_76_69.
- D-Glucuronate 1-phosphate [extracellular space] <-> D-Glucuronate 1-phosphate [periplasm]. D-glucuronate 1-phosphate transport via diffusion (extracellular to periplasm), encoded by k141_208_131 or k141_34_86 or k141_65_347 or k141_70_148 or k141_76_69.
- D-Glucuronate [extracellular space] <-> D-Glucuronate [periplasm]. D-glucuronat transport via diffusion (extracellular to periplasm), encoded by k141_208_131 or k141_34_86 or k141_65_347 or k141_70_148 or k141_76_69.
- D-Glucose [extracellular space] <-> D-Glucose [periplasm]. Glucose transport via diffusion (extracellular to periplasm), encoded by k141_208_131 or k141_34_86 or k141_70_148 or k141_76_69.
- L-Glutamine [extracellular space] <-> L-Glutamine [periplasm]. L-glutamine transport via diffusion (extracellular to periplasm), encoded by k141_208_131 or k141_34_86 or k141_65_347 or k141_70_148 or k141_76_69.
- L-Glutamate [extracellular space] <-> L-Glutamate [periplasm]. L-glutamate transport via diffusion (extracellular to periplasm), encoded by k141_208_131 or k141_34_86 or k141_65_347 or k141_70_148 or k141_76_69.

Subsystem: Transport, Outer Membrane Porin